Fatty acid elongation in Shewanella mangrovi
Subsystem of 1515746.3 (emmamglass/ProbioticsAndWomensHealth), a genome-scale metabolic model of Shewanella mangrovi. It holds 19 reactions and 9 genes.
The model file names no subsystems; reactions are grouped by the subsystem or pathway that their identifiers have in BiGG, VMH, KEGG or MetaCyc, so a group may be only a fragment of its pathway.
Gene identifiers with a prefix, such as anx:ACH33_09500, appear to be sequence matches in KEGG and can belong to other species.

1. Enoyl-Coa Hydratase (C10:0) (rxn34730_c), EC 4.2.1.17, 4.2.1.74
   (S)-Hydroxydecanoyl-CoA <=> H2O + (2E)-Decenoyl-CoA  (cytosol)
   Genes: anx:ACH33_09500 or dex:HWD60_13890 or salg:BS332_07200 or sir:SiRe_2581 or skh:STH12_01904

2. (3S)-3-Hydroxyacyl-CoA hydro-lyase (rxn06216_c), EC 4.2.1.-, 4.2.1.134, 4.2.1.17
   (S)-3-Hydroxyacyl-CoA <=> trans-2-Enoyl-CoA + H2O  (cytosol)
   Genes: dex:HWD60_13890

3. 3-Hydroxyacyl-Coa Dehydrogenase (C12:0) (rxn34737_c), EC 1.1.1.211, 1.1.1.35
   3-Oxododecanoyl-CoA + NADH + H+ <=> NAD + (S)-3-Hydroxydodecanoyl-CoA  (cytosol)
   Genes: salg:BS332_07200 or skh:STH12_01904

4. Enoyl-Coa Hydratase (C12:0) (rxn34731_c), EC 4.2.1.17, 4.2.1.74
   (S)-3-Hydroxydodecanoyl-CoA <=> H2O + (2E)-Dodecenoyl-CoA  (cytosol)
   Genes: anx:ACH33_09500 or dex:HWD60_13890 or salg:BS332_07200 or sir:SiRe_2581 or skh:STH12_01904

5. 3-Hydroxyacyl-Coa Dehydrogenase (C14:0) (rxn34738_c), EC 1.1.1.211, 1.1.1.35
   3-Oxotetradecanoyl-CoA + NADH + H+ <=> NAD + (S)-3-Hydroxytetradecanoyl-CoA  (cytosol)
   Genes: salg:BS332_07200 or skh:STH12_01904

6. Enoyl-Coa Hydratase (C14:0) (rxn34732_c), EC 4.2.1.17, 4.2.1.74
   (S)-3-Hydroxytetradecanoyl-CoA <=> H2O + (2E)-Tetradecenoyl-CoA  (cytosol)
   Genes: anx:ACH33_09500 or dex:HWD60_13890 or salg:BS332_07200 or sir:SiRe_2581 or skh:STH12_01904

7. 3-Hydroxyacyl-Coa Dehydrogenase (C16:0) (rxn34739_c), EC 1.1.1.211, 1.1.1.35
   3-Oxopalmitoyl-CoA + NADH + H+ <=> NAD + (S)-3-Hydroxyhexadecanoyl-CoA  (cytosol)
   Genes: salg:BS332_07200 or skh:STH12_01904

8. Enoyl-Coa Hydratase (C16:0) (rxn34733_c), EC 4.2.1.17, 4.2.1.74
   (S)-3-Hydroxyhexadecanoyl-CoA <=> H2O + (2E)-Hexadecenoyl-CoA  (cytosol)
   Genes: anx:ACH33_09500 or dex:HWD60_13890 or salg:BS332_07200 or sir:SiRe_2581 or skh:STH12_01904

9. 3-ketoacyl-CoA thiolase (rxn19982_c), EC 2.3.1.16
   CoA + 3-Oxododecanoyl-CoA <=> Acetyl-CoA + Decanoyl-CoA  (cytosol)
   Genes: fbl:Fbal_0011 or salg:BS332_20290

10. Acetyl-Coa C-Acyltransferase, Putative / 3-Ketoacyl-Coa Thiolase, Putative (rxn19980_c), EC 2.3.1.16, 2.3.1.9
   Butyryl-CoA + Acetyl-CoA <=> 3-Oxohexanoyl-CoA + CoA  (cytosol)
   Genes: salg:BS332_15090 or fbl:Fbal_0011 or salg:BS332_20290

11. 3-Hydroxyacyl-Coa Dehydrogenase (C6:0) (rxn34734_c), EC 1.1.1.211, 1.1.1.35
   NADH + H+ + 3-Oxohexanoyl-CoA <=> NAD + (S)-Hydroxyhexanoyl-CoA  (cytosol)
   Genes: salg:BS332_07200 or skh:STH12_01904

12. Enoyl-Coa Hydratase (C6:0) (rxn34728_c), EC 4.2.1.-, 4.2.1.17, 4.2.1.74
   (S)-Hydroxyhexanoyl-CoA <=> H2O + (2E)-Hexenoyl-CoA  (cytosol)
   Genes: anx:ACH33_09500 or dex:HWD60_13890 or salg:BS332_07200 or sir:SiRe_2581 or skh:STH12_01904

13. 3-ketoacyl-CoA thiolase (rxn19979_c), EC 2.3.1.155, 2.3.1.16
   CoA + 3-Oxopalmitoyl-CoA <=> Acetyl-CoA + Myristoyl-CoA  (cytosol)
   Genes: fbl:Fbal_0011 or salg:BS332_20290

14. Acetyl-Coa C-Acyltransferase, Putative / 3-Ketoacyl-Coa Thiolase, Putative (rxn19989_c), EC 2.3.1.16
   Acetyl-CoA + Hexanoyl-CoA <=> CoA + 3-Oxooctanoyl-CoA  (cytosol)
   Genes: fbl:Fbal_0011 or salg:BS332_20290

15. 3-Hydroxyacyl-Coa Dehydrogenase (C8:0) (rxn34735_c), EC 1.1.1.211, 1.1.1.35
   3-Oxooctanoyl-CoA + NADH + H+ <=> NAD + (S)-Hydroxyoctanoyl-CoA  (cytosol)
   Genes: salg:BS332_07200 or skh:STH12_01904

16. Enoyl-Coa Hydratase (C8:0) (rxn34729_c), EC 4.2.1.17, 4.2.1.74
   (S)-Hydroxyoctanoyl-CoA <=> H2O + (2E)-Octenoyl-CoA  (cytosol)
   Genes: anx:ACH33_09500 or dex:HWD60_13890 or salg:BS332_07200 or sir:SiRe_2581 or skh:STH12_01904

17. 3-ketoacyl-CoA thiolase (rxn19986_c), EC 2.3.1.16
   CoA + 3-Oxotetradecanoyl-CoA <=> Acetyl-CoA + Lauroyl-CoA  (cytosol)
   Genes: fbl:Fbal_0011 or salg:BS332_20290

18. 3-ketoacyl-CoA thiolase (rxn19988_c), EC 2.3.1.16
   3-Oxodecanoyl-CoA + CoA <=> Acetyl-CoA + Octanoyl-CoA  (cytosol)
   Genes: fbl:Fbal_0011 or salg:BS332_20290

19. Palmitoyl-Coa Deacylase (rxn20503_c), EC 3.1.2.2, 3.1.2.22
   H2O + Palmitoyl-CoA => CoA + H+ + Palmitate  (cytosol)
   Genes: obg:Verru16b_03375

Genes: salg:BS332_15090, fbl:Fbal_0011, salg:BS332_20290, anx:ACH33_09500, dex:HWD60_13890, salg:BS332_07200, sir:SiRe_2581, skh:STH12_01904, obg:Verru16b_03375